One subsystem of AGORA2 Streptococcus agalactiae MRI Z1 202, a genome-scale metabolic model of Streptococcus agalactiae MRI Z1 202, version 2.01: 6 reactions and 6 genes.

1. 5-Hydroxy-L-Tryptophan Decarboxy-Lyase, EC 4.1.1.28
   5-hydroxy-L-tryptophan + proton → Carbon dioxide + Serotonin  (cytosol)
   Genes: WP_000019277.1 or SAG0115_RS0102225

2. 5-Hydroxykynurenamine Decarboxy-Lyase, EC 4.1.1.28
   5-hydroxykynurenine + proton → 5-Hydroxykynurenamine + Carbon dioxide  (cytosol)
   Genes: WP_000019277.1 or SAG0115_RS0102225

3. Acetyl Coenzyme A C-Acetyltransferase, EC 2.3.1.9
   2 Acetyl-CoA ⇌ Acetoacetyl-CoA + Coenzyme A  (cytosol)
   Genes: SAG0115_RS0101245 or (SAG0115_RS0101245 or WP_000796102.1)

4. 5-(2-Formylethyl)-4,6-dihydroxypicolinate: NADP+ Oxidoreductase
   5-(beta-Formylethyl)-4,6-dihydroxypicolinate + Water + Nicotinamide adenine dinucleotide phosphate ⇌ 5-(beta-Carboxyethyl)-4,6-dihydroxypicolinate + 2 proton + Nicotinamide adenine dinucleotide phosphate - reduced  (cytosol)
   Genes: WP_000542452.1 or SAG0115_RS0103590

5. 5-(2-Formylethyl)-4,6-dihydroxypicolinate: NAD+ Oxidoreductase
   5-(beta-Formylethyl)-4,6-dihydroxypicolinate + Water + Nicotinamide adenine dinucleotide ⇌ 5-(beta-Carboxyethyl)-4,6-dihydroxypicolinate + 2 proton + Nicotinamide adenine dinucleotide - reduced  (cytosol)
   Genes: WP_000542452.1 or SAG0115_RS0103590

6. L-Tryptophan Decarboxy-Lyase, EC 4.1.1.28
   proton + L-tryptophan → Carbon dioxide + Tryptamine  (cytosol)
   Genes: SAG0115_RS0102225 or WP_000019277.1

Subsystem: Tryptophan metabolism